Purine metabolism in Pseudoflavonifractor capillosus (metagenomic species pangenome msp_1584)
Subsystem of Gut microbiome atlas model msp_1584, a genome-scale metabolic model of Pseudoflavonifractor capillosus (metagenomic species pangenome msp_1584). It holds 59 reactions.
The model file names no subsystems; reactions are grouped by the subsystem or pathway that their identifiers have in BiGG, VMH, KEGG or MetaCyc, so a group may be only a fragment of its pathway.

reaction | equation | compartment | EC | gene rule | PMID
ATP phosphohydrolase (protein-secreting) | H2O + ATP → ADP + Phosphate + H+ | cytosol | 3.6.1.3, 3.6.1.5, 3.6.1.8, 3.6.1.15, 3.6.3.1, 3.6.3.2, 3.6.3.3, 3.6.3.4, 3.6.3.5, 3.6.3.6, 3.6.3.7, 3.6.3.8, 3.6.3.9, 3.6.3.10, 3.6.3.11, 3.6.3.12, 3.6.3.14, 3.6.3.15, 3.6.3.16, 3.6.3.17, 3.6.3.18, 3.6.3.19, 3.6.3.20, 3.6.3.21, 3.6.3.22, 3.6.3.23, 3.6.3.24, 3.6.3.25, 3.6.3.26, 3.6.3.27, 3.6.3.28, 3.6.3.29, 3.6.3.30, 3.6.3.31, 3.6.3.32, 3.6.3.33, 3.6.3.34, 3.6.3.35, 3.6.3.36, 3.6.3.37, 3.6.3.38, 3.6.3.39, 3.6.3.40, 3.6.3.41, 3.6.3.42, 3.6.3.43, 3.6.3.44, 3.6.3.46, 3.6.3.47, 3.6.3.48, 3.6.3.49, 3.6.3.50, 3.6.3.51, 3.6.3.52, 3.6.3.53, 3.6.4.1, 3.6.4.2, 3.6.4.3, 3.6.4.4, 3.6.4.5, 3.6.4.6, 3.6.4.7, 3.6.4.8, 3.6.4.9, 3.6.4.10, 3.6.4.11, 3.6.1.- | - | -
ATP pyrophosphate-lyase (cyclizing) | ATP → PPi + cAMP | cytosol | 4.6.1.1 | - | -
Adenosine 3',5'-phosphate 5'-nucleotidohydrolase | H2O + cAMP → AMP | cytosol | 3.1.4.17 | - | -
ATP:AMP phosphotransferase | ATP + AMP ⇌ 2 ADP | cytosol | 2.7.4.3 | - | -
Urea amidohydrolase | H2O + 2 H+ + Urea → CO2 + 2 NH3 | cytosol | 3.5.1.5 | - | -
Adenosine 5'-monophosphate phosphohydrolase | H2O + AMP → Phosphate + H+ + Adenosine | cytosol | 3.1.3.5, 3.1.3.5 | - | -
ATP:adenosine 5'-phosphotransferase | ATP + Adenosine → ADP + AMP | cytosol | 2.7.1.20, 2.7.1.74 | - | -
Adenosine aminohydrolase | H2O + H+ + Adenosine → NH3 + Inosine | cytosol | 3.5.4.4 | - | -
inosine:orthophosphate ribosyltransferase | Phosphate + H+ + Inosine ⇌ HYXN + Ribose 1-phosphate | cytosol | 2.4.2.1, 2.4.2.15 | - | -
IMP:pyrophosphate phosphoribosyltransferase | PRPP + HYXN → PPi + IMP | cytosol | 2.4.2.8 | - | -
Inosine 5'-monophosphate phosphohydrolase | H2O + IMP → Phosphate + H+ + Inosine | cytosol | 3.1.3.5, 3.1.3.5 | - | -
IMP 1,2-hydrolase (decyclizing) | H2O + IMP ⇌ FAICAR | cytosol | 3.5.4.10 | - | -
IMP:NAD+ oxidoreductase | H2O + NAD + IMP ⇌ NADH + H+ + XMP | cytosol | 1.1.1.205 | - | -
Xanthosine-5'-phosphate:ammonia ligase (AMP-forming) | ATP + NH3 + XMP ⇌ PPi + AMP + H+ + GMP | cytosol | 6.3.4.1, 6.3.5.2 | - | -
ATP:(d)GMP phosphotransferase | ATP + GMP ⇌ ADP + GDP | cytosol | 2.7.4.8 | - | -
Guanosine 5'-monophosphate phosphohydrolase | H2O + GMP → Phosphate + H+ + Guanosine | cytosol | 3.1.3.5, 3.1.3.5 | - | -
guanosine:orthophosphate ribosyltransferase | Phosphate + H+ + Guanosine ⇌ Guanine + Ribose 1-phosphate | cytosol | 2.4.2.1, 2.4.2.15 | - | -
GMP:pyrophosphate phosphoribosyltransferase | PRPP + Guanine → PPi + GMP | cytosol | 2.4.2.7, 2.4.2.8, 2.4.2.22 | - | -
Guanine aminohydrolase | H2O + H+ + Guanine → NH3 + XAN | cytosol | 3.5.4.3 | - | -
Xanthine:NAD+ oxidoreductase | H2O + NAD + HYXN ⇌ NADH + H+ + XAN | cytosol | 1.17.1.4, 1.1.1.204 | - | -
xanthine:NAD+ oxidoreductase | H2O + NAD + XAN → NADH + H+ + Urate | cytosol | 1.17.1.4, 1.1.1.204 | - | -
XMP:pyrophosphate phosphoribosyltransferase | PRPP + XAN → PPi + XMP | cytosol | 2.4.2.22, 2.4.2.8 | - | -
Xanthosine-5'-phosphate:L-glutamine amido-ligase (AMP-forming) | H2O + ATP + L-Glutamine + XMP → PPi + AMP + L-Glutamate + H+ + GMP | cytosol | 6.3.5.2 | - | -
Xanthosine 5'-phosphate phosphohydrolase | H2O + XMP → Phosphate + H+ + Xanthosine | cytosol | 3.1.3.5, 3.1.3.5 | - | -
Xanthosine:orthophosphate ribosyltransferase | Phosphate + H+ + Xanthosine ⇌ XAN + Ribose 1-phosphate | cytosol | 2.4.2.1 | - | -
Adenosine:orthophosphate ribosyltransferase | Phosphate + H+ + Adenosine ⇌ Adenine + Ribose 1-phosphate | cytosol | 2.4.2.1 | - | -
Deoxyadenosine:orthophosphate ribosyltransferase | Phosphate + H+ + Deoxyadenosine ⇌ Adenine + deoxyribose-1-phosphate | cytosol | 2.4.2.1, 2.4.2.4 | - | -
Deoxyguanosine:orthophosphate ribosyltransferase | Phosphate + H+ + Deoxyguanosine ⇌ Guanine + deoxyribose-1-phosphate | cytosol | 2.4.2.1, 2.4.2.4 | - | -
Deoxyinosine:orthophosphate ribosyltransferase | Phosphate + H+ + Deoxyinosine ⇌ HYXN + deoxyribose-1-phosphate | cytosol | 2.4.2.1, 2.4.2.4 | - | -
IMP:L-aspartate ligase (GDP-forming) | GTP + L-Aspartate + IMP ⇌ Phosphate + GDP + 2 H+ + Adenylosuccinate | cytosol | 6.3.4.4 | - | -
N6-(1,2-Dicarboxyethyl)AMP AMP-lyase | Adenylosuccinate ⇌ AMP + Fumarate | cytosol | 4.3.2.2 | - | -
1-(5'-Phosphoribosyl)-5-amino-4-(N-succinocarboxamide)-imidazole | SAICAR ⇌ Fumarate + AICAR | cytosol | 4.3.2.2 | - | -
10-Formyltetrahydrofolate:5'-phosphoribosyl-5-amino-4- | 10-Formyltetrahydrofolate + AICAR → Tetrahydrofolate + FAICAR | cytosol | 2.1.2.3 | - | -
Guanosine 5'-triphosphate pyrophosphohydrolase | H2O + GTP → PPi + GMP | cytosol | 3.6.1.8, 3.6.1.19 | - | -
ATP:GTP 3'-pyrophosphotransferase | ATP + GTP → AMP + Guanosine 5'-triphosphate,3'-diphosphate | cytosol | 2.7.6.5 | - | -
Guanosine 3'-diphosphate 5'-triphosphate 5'-phosphohydrolase | H2O + Guanosine 5'-triphosphate,3'-diphosphate → Phosphate + H+ + Guanosine 3',5'-bis(diphosphate) | cytosol | 3.6.1.11, 3.6.1.40 | - | -
GTP:pyruvate O2-phosphotransferase | GDP + Phosphoenolpyruvate → Pyruvate + GTP | cytosol | 2.7.1.40 | - | -
GTP pyrophosphate-lyase (cyclizing) | GTP → PPi + cGMP | cytosol | 4.6.1.1, 4.6.1.2 | - | -
Inosine 5'-triphosphate pyrophosphohydrolase | H2O + ITP → PPi + IMP | cytosol | 3.6.1.8, 3.6.1.19 | - | -
5-Phosphoribosylamine:pyrophosphate phosphoribosyltransferase | H2O + L-Glutamine + PRPP → PPi + L-Glutamate + 5-Phosphoribosylamine | cytosol | 2.4.2.14 | - | -
5-Phospho-D-ribosylamine:glycine ligase (ADP-forming) | ATP + Glycine + 5-Phosphoribosylamine → ADP + Phosphate + H+ + GAR | cytosol | 6.3.4.13 | - | -
10-Formyltetrahydrofolate:5'-phosphoribosylglycinamide | 10-Formyltetrahydrofolate + GAR → H+ + Tetrahydrofolate + N-Formyl-GAR | cytosol | 2.1.2.2 | - | -
5'-Phosphoribosylformylglycinamide:L-glutamine amido-ligase | H2O + ATP + L-Glutamine + N-Formyl-GAR → ADP + Phosphate + L-Glutamate + H+ + 5'-Phosphoribosylformylglycinamidine | cytosol | 6.3.5.3 | - | -
2-(Formamido)-N1-(5-phosphoribosyl)acetamidine cyclo-ligase | ATP + 5'-Phosphoribosylformylglycinamidine ⇌ ADP + Phosphate + H+ + AIR | cytosol | 6.3.3.1 | - | -
Deoxyadenosine aminohydrolase | H2O + H+ + Deoxyadenosine → NH3 + Deoxyinosine | cytosol | 3.5.4.4 | - | -
XTP pyrophosphohydrolase | H2O + XTP → PPi + XMP | cytosol | 3.6.1.19 | - | -
2'-Deoxyinosine-5'-triphosphate pyrophosphohydrolase | H2O + dITP → PPi + dIMP | cytosol | 3.6.1.19 | - | -
2',3'-Cyclic AMP 3'-nucleotidohydrolase | H2O + 2',3'-Cyclic AMP → 3'-AMP | cytosol | 3.1.4.16 | - | -
3'-Adenosine monophosphate phosphohydrolase | H2O + 3'-AMP → Phosphate + H+ + Adenosine | cytosol | 3.1.3.6 | - | -
1-(5-Phosphoribosyl)-5-amino-4-carboxyimidazole:L-aspartate ligase | ATP + L-Aspartate + 5'-Phosphoribosyl-4-carboxy-5-aminoimidazole → ADP + Phosphate + 2 H+ + SAICAR | cytosol | 6.3.2.6 | - | -
2',3'-Cyclic GMP 3'-nucleotidohydrolase | H2O + 2',3'-Cyclic GMP → Gp | cytosol | 3.1.4.16 | - | -
Guanosine 3'-phosphate phosphohydrolase | H2O + Gp → Phosphate + H+ + Guanosine | cytosol | 3.1.3.6 | - | -
Ribonucleotide reductase: GDP | GDP + trdrd → H2O + dGDP + trdox | cytosol | 1.17.4.1 | - | -
dATP:pyruvate O2-phosphotransferase | Phosphoenolpyruvate + dGDP → Pyruvate + dGTP | cytosol | 2.7.1.40 | - | -
2'-Deoxyguanosine 5'-triphosphate pyrophosphohydrolase | H2O + dGTP → PPi + dGMP | cytosol | 3.6.1.19 | - | -
2'-Deoxyguanosine 5'-monophosphate phosphohydrolase | H2O + dGMP → Phosphate + H+ + Deoxyguanosine | cytosol | 3.1.3.5, 3.1.3.5 | - | -
dGTP triphosphohydrolase | H+ + Deoxyguanosine + Triphosphate → H2O + dGTP | cytosol | 3.1.5.1 | - | -
ATP:(d)GMP phosphotransferase | ATP + dGMP ⇌ ADP + dGDP | cytosol | 2.7.4.12, 2.7.4.8 | - | -
Ribonucleotide reductase: GTP | GTP + trdrd → H2O + dGTP + trdox | cytosol | 1.17.4.2 | - | -